bin6_SPAdes_re-assembly_contigs.fa_assembly.RAST.mdl (vicru93/Community-scale-metabolic-modelling-in-AD): Fatty Acid Degradation
Organism: an organism or community that the file does not name
9 reactions and 4 genes.
The model file names no subsystems; reactions are grouped by the subsystem or pathway that their identifiers have in BiGG, VMH, KEGG or MetaCyc, so a group may be only a fragment of its pathway.

1. Lauroyl-CoA:(acceptor) 2,3-oxidoreductase (rxn02720_c0), EC 1.3.3.6, 1.3.99.13, 1.3.99.-, 1.3.99.3
   FAD + H+ + Lauroyl-CoA <=> FADH2 + (2E)-Dodecenoyl-CoA  (cytosol)
   Genes: bin6_SPAdes_re-assembly_contigs.fa_assembly.RAST.CDS.2591

2. Acetyl-CoA:acetyl-CoA C-acetyltransferase (rxn00178_c0), EC 2.3.1.9
   2 Acetyl-CoA <=> CoA + Acetoacetyl-CoA  (cytosol)
   Genes: bin6_SPAdes_re-assembly_contigs.fa_assembly.RAST.CDS.1507_mRNA and bin6_SPAdes_re-assembly_contigs.fa_assembly.RAST.CDS.1507

3. acyl-CoA dehydrogenase (tetradecanoyl-CoA) (rxn10014_c0)
   NADH + H+ + (2E)-Tetradecenoyl-CoA => NAD + Myristoyl-CoA  (cytosol)
   Genes: bin6_SPAdes_re-assembly_contigs.fa_assembly.RAST.CDS.2591_mRNA and bin6_SPAdes_re-assembly_contigs.fa_assembly.RAST.CDS.2591

4. Decanoyl-CoA:(acceptor) 2,3-oxidoreductase (rxn03253_c0), EC 1.3.3.6, 1.3.99.13, 1.3.99.-, 1.3.99.3
   FAD + H+ + Decanoyl-CoA <=> FADH2 + (2E)-Decenoyl-CoA  (cytosol)
   Genes: bin6_SPAdes_re-assembly_contigs.fa_assembly.RAST.CDS.2591

5. Butanoyl-CoA:oxygen 2-oxidoreductase (rxn00872_c0), EC 1.3.99.3, 1.3.99.-, 1.3.99.2, 1.3.3.6, 1.3.8.1
   Crotonyl-CoA + FADH2 => FAD + H+ + Butyryl-CoA  (cytosol)
   Genes: bin6_SPAdes_re-assembly_contigs.fa_assembly.RAST.CDS.2591

6. Palmitoyl-CoA:oxygen 2-oxidoreductase (rxn00946_c0), EC 1.3.99.3, 1.3.99.-, 1.3.3.6, 1.3.99.13, 1.3.8.9
   FAD + H+ + Palmitoyl-CoA <=> FADH2 + (2E)-Hexadecenoyl-CoA  (cytosol)
   Genes: bin6_SPAdes_re-assembly_contigs.fa_assembly.RAST.CDS.2591

7. Hexanoyl-CoA:(acceptor) 2,3-oxidoreductase (rxn03251_c0), EC 1.3.99.3, 1.3.99.-, 1.3.3.6, 1.3.8.1, 1.3.99.13
   FAD + H+ + Hexanoyl-CoA <=> FADH2 + (2E)-Hexenoyl-CoA  (cytosol)
   Genes: bin6_SPAdes_re-assembly_contigs.fa_assembly.RAST.CDS.2591

8. Octanoyl-CoA:oxygen 2-oxidoreductase (rxn02679_c0), EC 1.3.3.6, 1.3.99.13, 1.3.99.-, 1.3.99.3
   FAD + H+ + Octanoyl-CoA <=> FADH2 + (2E)-Octenoyl-CoA  (cytosol)
   Genes: bin6_SPAdes_re-assembly_contigs.fa_assembly.RAST.CDS.2591

9. acyl-CoA dehydrogenase (octanoyl-CoA) (rxn10011_c0)
   NADH + H+ + (2E)-Octenoyl-CoA => NAD + Octanoyl-CoA  (cytosol)
   Genes: bin6_SPAdes_re-assembly_contigs.fa_assembly.RAST.CDS.2591_mRNA and bin6_SPAdes_re-assembly_contigs.fa_assembly.RAST.CDS.2591